One subsystem of C_beijerinckii_13821 (DriesClose/Validation-PaRMMoSaHN), a genome-scale metabolic model of an organism or community that the file does not name: 6 reactions and 2 genes.

1. D-Glucono-1,5-lactone lactonohydrolase, EC 3.1.1.17
   H2O + Gluconolactone -> H+ + GLCN  (cytosol)
   KEGG R01519; MetaNetX MNXR107037

2. ATP:D-Gluconate 6-phosphotransferase, EC 2.7.1.12
   ATP + GLCN -> H+ + ADP + 6-Phospho-D-gluconate  (cytosol)
   Genes: EGBHEG_03090 or EGBHEG_12355
   KEGG R01737; MetaNetX MNXR100390

3. L-Arabinono-1,5-lactone lactonohydrolase, EC 3.1.1.17
   H2O + L-Arabinono-1,5-lactone -> H+ + L-Arabinonate  (cytosol)

4. L-Gulono-1,4-lactone lactonohydrolase, EC 3.1.1.17
   H2O + L-Gulonolactone <-> H+ + Gulonate  (cytosol)
   KEGG R02933; MetaNetX MNXR100250

5. epsilon-Caprolactone lactonohydrolase, EC 3.1.1.17
   H2O + 2-Oxepanone -> H+ + 6-Hydroxyhexanoate  (cytosol)
   KEGG R03751; MetaNetX MNXR108397

6. L-Dehydroascorbate lactonohydrolase, EC 3.1.1.17
   H2O + Dehydroascorbate -> 2,3-Dioxo-L-gulonate  (cytosol)
   KEGG R04785; MetaNetX MNXR97151

Genes: EGBHEG_03090, EGBHEG_12355

Subsystem: sorbitol biosynthesis II